Pathway: Biosynthesis of secondary metabolites - Sphingomonas lacunae (part 2 of 2)
KEGG pathway slan01110
Organism: Sphingomonas lacunae (Prokaryotes > Bacteria > Alphaproteobacteria > Sphingomonas)
Derived from the reference map by orthology, which does not show that the pathway is active here.

Further reactions:
Acyl-carrier protein + Malonyl-CoA <=> Malonyl-[acyl-carrier protein]. Malonyl-CoA + Acyl-carrier protein <=> CoA + Malonyl-[acyl-carrier protein] (R01626, EC 2.3.1.39). Catalysed by [acyl-carrier-protein] S-malonyltransferase: fabD (GV829_12920).
Acetyl-CoA <=> Malonyl-CoA. ATP + Acetyl-CoA + HCO3- <=> ADP + Orthophosphate + Malonyl-CoA (R00742, EC 6.4.1.2). Catalysed by acetyl-CoA carboxylase, biotin carboxylase subunit: accC (GV829_02030); acetyl-CoA carboxylase carboxyl transferase subunit alpha: GV829_08195; acetyl-CoA carboxylase carboxyl transferase subunit beta: GV829_10640; acetyl-CoA carboxylase biotin carboxyl carrier protein: accB (GV829_02025).
Acetaldehyde <=> Acetate. Acetaldehyde + NAD+ + H2O <=> Acetate + NADH + H+ (R00710, EC 1.2.1.3). Catalysed by aldehyde dehydrogenase (NAD+): GV829_02460, GV829_04740.
Acetate <=> Acetyl-CoA. ATP + Acetate + CoA <=> AMP + Diphosphate + Acetyl-CoA (R00235, EC 6.2.1.1). Catalysed by acetyl-CoA synthetase: acs (GV829_08905).
cis-beta-D-Glucosyl-2-hydroxycinnamate <=> cis-2-Hydroxycinnamate. cis-beta-D-Glucosyl-2-hydroxycinnamate + H2O <=> cis-2-Hydroxycinnamate + D-Glucose (R04998, EC 3.2.1.21). Catalysed by beta-glucosidase: GV829_03715, GV829_09160.
Acetaldehyde <=> Acetate. Acetaldehyde + NADP+ + H2O <=> Acetate + NADPH + H+ (R00711, EC 1.2.1.-). Catalysed by aldehyde dehydrogenase: GV829_03015.
Malonyl-CoA <=> Dodecanoyl-[acyl-carrier protein]. Malonyl-CoA + Acetyl-CoA <=> Dodecanoyl-[acyl-carrier protein] (R11671). Catalysed by 3-oxoacyl-[acyl-carrier protein] reductase: GV829_01705, GV829_01945, GV829_02175, GV829_02180, GV829_02190, GV829_11615, fabG (GV829_12915), GV829_13930; enoyl-[acyl-carrier protein] reductase I: GV829_02620; [acyl-carrier-protein] S-malonyltransferase: fabD.
L-Aspartate <=> Oxaloacetate. L-Aspartate + 2-Oxoglutarate <=> Oxaloacetate + L-Glutamate (R00355, EC 2.6.1.1). Catalysed by aspartate aminotransferase: GV829_06385.
Oxaloacetate <=> Phosphoenolpyruvate. ATP + Oxaloacetate <=> ADP + Phosphoenolpyruvate + CO2 (R00341, EC 4.1.1.49). Catalysed by phosphoenolpyruvate carboxykinase (ATP): GV829_09505.
Pyruvate <=> Phosphoenolpyruvate. ATP + Pyruvate <=> ADP + Phosphoenolpyruvate (R00200, EC 2.7.1.40). Catalysed by pyruvate kinase: pyk (GV829_00595).
Pyruvate <=> Acetyl-CoA. Pyruvate + CoA + NAD+ <=> Acetyl-CoA + CO2 + NADH + H+ (R00209, EC 1.2.1.104). Catalysed by pyruvate dehydrogenase E1 component subunit alpha: pdhA (GV829_10415); pyruvate dehydrogenase E1 component subunit beta: GV829_10420; dihydrolipoyl dehydrogenase: lpdA; pyruvate dehydrogenase E2 component (dihydrolipoyllysine-residue acetyltransferase): GV829_12200.
Pyruvate <=> Acetyl-CoA. 2 Reduced ferredoxin + Acetyl-CoA + CO2 + 2 H+ <=> 2 Oxidized ferredoxin + Pyruvate + CoA (R01196, EC 1.2.7.11). Catalysed by 2-oxoglutarate/2-oxoacid ferredoxin oxidoreductase subunit alpha: GV829_11870; 2-oxoglutarate/2-oxoacid ferredoxin oxidoreductase subunit beta: GV829_11875.
Sinapyl alcohol <=> Syringyl lignin (R03919, EC 1.11.1.21). Catalysed by catalase-peroxidase: katG (GV829_01590).
Dopamine <=> 3,4-Dihydroxyphenylacetaldehyde. Dopamine + H2O + Oxygen <=> 3,4-Dihydroxyphenylacetaldehyde + Ammonia + Hydrogen peroxide (R04300, EC 1.4.3.4). Catalysed by monoamine oxidase: GV829_08260.
L-Tyrosine <=> 3-(4-Hydroxyphenyl)pyruvate. L-Tyrosine + 2-Oxoglutarate <=> 3-(4-Hydroxyphenyl)pyruvate + L-Glutamate (R00734, EC 2.6.1.1, 2.6.1.9). Catalysed by aspartate aminotransferase: GV829_06385; histidinol-phosphate aminotransferase: GV829_04755.
Coniferyl alcohol <=> Guaiacyl lignin (R02596, EC 1.11.1.21). Catalysed by catalase-peroxidase: katG.
4-Coumaryl alcohol <=> p-Hydroxyphenyl lignin (R04007, EC 1.11.1.21). Catalysed by catalase-peroxidase: katG.
all-trans-Neurosporene <=> beta-Zeacarotene (R04801, EC 5.5.1.19). Catalysed by lycopene beta-cyclase: crtY.
Dimethylallyl diphosphate <=> tRNA containing 6-isopentenyladenosine. Dimethylallyl diphosphate + tRNA adenine <=> Diphosphate + tRNA containing 6-isopentenyladenosine (R01122, EC 2.5.1.75). Catalysed by tRNA dimethylallyltransferase: miaA (GV829_12695).
Dimethylallyl diphosphate <=> 1-Hydroxy-2-methyl-2-butenyl 4-diphosphate. Dimethylallyl diphosphate + 2 Oxidized ferredoxin + H2O <=> 1-Hydroxy-2-methyl-2-butenyl 4-diphosphate + 2 Reduced ferredoxin + 2 H+ (R08210, EC 1.17.7.4). Catalysed by 4-hydroxy-3-methylbut-2-en-1-yl diphosphate reductase: ispH.
Isochorismate <=> Salicylate. Isochorismate <=> Salicylate + Pyruvate (R06602, EC 4.2.99.21). Catalysed by isochorismate pyruvate lyase: GV829_09800.
Diacetyl <=> (S)-Acetoin. Diacetyl + NADH + H+ <=> (S)-Acetoin + NAD+ (R09078, EC 1.1.1.304). Catalysed by meso-butanediol dehydrogenase / (S,S)-butanediol dehydrogenase / diacetyl reductase: GV829_01810, GV829_01835.
L-Valine <=> 3-Methyl-2-oxobutanoic acid. L-Valine + H2O + NAD+ <=> 3-Methyl-2-oxobutanoic acid + Ammonia + NADH + H+ (R01434, EC 1.4.1.9). Catalysed by leucine dehydrogenase: GV829_12815.
L-Isoleucine <=> (S)-3-Methyl-2-oxopentanoic acid. L-Isoleucine + NAD+ + H2O <=> (S)-3-Methyl-2-oxopentanoic acid + Ammonia + NADH + H+ (R02196, EC 1.4.1.9). Catalysed by leucine dehydrogenase: GV829_12815.
2-Oxoglutarate <=> Succinyl-CoA. 2 Reduced ferredoxin + Succinyl-CoA + CO2 + 2 H+ <=> 2 Oxidized ferredoxin + 2-Oxoglutarate + CoA (R01197, EC 1.2.7.11, 1.2.7.3). Catalysed by 2-oxoglutarate/2-oxoacid ferredoxin oxidoreductase subunit alpha: GV829_11870; 2-oxoglutarate/2-oxoacid ferredoxin oxidoreductase subunit beta: GV829_11875.
2-Oxoglutarate <=> Succinyl-CoA. 2-Oxoglutarate + CoA + NAD+ <=> Succinyl-CoA + CO2 + NADH + H+ (R08549, EC 1.2.1.105). Catalysed by 2-oxoglutarate dehydrogenase E1 component: GV829_01290; dihydrolipoyl dehydrogenase: lpdA; 2-oxoglutarate dehydrogenase E2 component (dihydrolipoamide succinyltransferase): odhB (GV829_01285).
L-Glutamate <=> 2-Oxoglutarate. 2 L-Glutamate + NADP+ <=> L-Glutamine + 2-Oxoglutarate + NADPH + H+ (R00114, EC 1.4.1.13). Catalysed by glutamate synthase (NADPH) large chain: gltB (GV829_00870), gltB (GV829_12440); glutamate synthase (NADPH) small chain: GV829_00860, GV829_12445.
L-Glutamate <=> L-Glutamyl 5-phosphate. ATP + L-Glutamate <=> ADP + L-Glutamyl 5-phosphate (R00239, EC 2.7.2.11). Catalysed by glutamate 5-kinase: GV829_02080.
L-Glutamate <=> N-Acetyl-L-glutamate. Acetyl-CoA + L-Glutamate <=> CoA + N-Acetyl-L-glutamate (R00259, EC 2.3.1.1). Catalysed by glutamate N-acetyltransferase / amino-acid N-acetyltransferase: argJ (GV829_11695).
N-Acetyl-L-glutamate <=> N-Acetyl-L-glutamate 5-phosphate. ATP + N-Acetyl-L-glutamate <=> ADP + N-Acetyl-L-glutamate 5-phosphate (R02649, EC 2.7.2.8). Catalysed by acetylglutamate kinase: argB (GV829_06490).
Uroporphyrinogen I <=> Coproporphyrinogen I. Uroporphyrinogen I <=> Coproporphyrinogen I + 4 CO2 (R04972, EC 4.1.1.37). Catalysed by uroporphyrinogen decarboxylase: GV829_04875.
Heme <=> Heme O. Heme + H2O + trans,trans-Farnesyl diphosphate <=> Heme O + Diphosphate (R07411, EC 2.5.1.141). Catalysed by heme o synthase: GV829_03145.
Heme O <=> Heme A. Heme O + H2O + 2 Acceptor <=> Heme A + 2 Reduced acceptor (R07412, EC 1.17.99.9). Catalysed by heme a synthase: GV829_00455.
3-Phospho-D-glycerate <=> 3-Phospho-D-glyceroyl phosphate. ATP + 3-Phospho-D-glycerate <=> ADP + 3-Phospho-D-glyceroyl phosphate (R01512, EC 2.7.2.3). Catalysed by phosphoglycerate kinase: GV829_10945.
3-Phospho-D-glycerate <=> 3-Phosphonooxypyruvate. 3-Phospho-D-glycerate + NAD+ <=> 3-Phosphonooxypyruvate + NADH + H+ (R01513, EC 1.1.1.95). Catalysed by D-3-phosphoglycerate dehydrogenase / 2-oxoglutarate reductase: GV829_06275.
L-Serine <=> Pyruvate. L-Serine <=> Pyruvate + Ammonia (R00220, EC 4.3.1.19). Catalysed by threonine dehydratase: GV829_10740, GV829_12035, GV829_13885.
L-Serine <=> O-Phospho-L-serine. O-Phospho-L-serine + H2O <=> L-Serine + Orthophosphate (R00582, EC 3.1.3.3). Catalysed by phosphoserine phosphatase: serB (GV829_12690).
O-Phospho-L-serine <=> 3-Phosphonooxypyruvate. O-Phospho-L-serine + 2-Oxoglutarate <=> 3-Phosphonooxypyruvate + L-Glutamate (R04173, EC 2.6.1.52). Catalysed by phosphoserine aminotransferase: GV829_06280.
L-Cystathionine <=> L-Homocysteine. L-Cystathionine + H2O <=> L-Homocysteine + Ammonia + Pyruvate (R01286, EC 4.4.1.13). Catalysed by cysteine-S-conjugate beta-lyase: metC (GV829_05790).
L-Homocysteine <=> L-Methionine. 5-Methyltetrahydrofolate + L-Homocysteine <=> Tetrahydrofolate + L-Methionine (R00946, EC 2.1.1.13). Catalysed by 5-methyltetrahydrofolate--homocysteine methyltransferase: metH (GV829_01175), GV829_01180.
2-(2'-Methylthio)ethylmalic acid <=> 3-(2'-Methylthio)ethylmalic acid (R08620, EC 4.2.1.170). Catalysed by 3-isopropylmalate/(R)-2-methylmalate dehydratase large subunit: leuC, GV829_06000.
2-Oxo-5-methylthiopentanoic acid <=> Homomethionine. 2-Oxo-5-methylthiopentanoic acid + L-Amino acid <=> Homomethionine + 2-Oxo acid (R08622, EC 2.6.1.-). Catalysed by branched-chain amino acid aminotransferase: GV829_02965, GV829_12215.
2-Phospho-D-glycerate <=> Phosphoenolpyruvate. 2-Phospho-D-glycerate <=> Phosphoenolpyruvate + H2O (R00658, EC 4.2.1.11). Catalysed by enolase 1/2/3: eno (GV829_10405).
2-Phospho-D-glycerate <=> 3-Phospho-D-glycerate (R01518, EC 5.4.2.11). Catalysed by 2,3-bisphosphoglycerate-dependent phosphoglycerate mutase: gpmA (GV829_05205).
Ammonia <=> L-Glutamine. L-Glutamine + H2O <=> L-Glutamate + Ammonia (R00256, EC 3.5.1.2, 6.3.5.5). Catalysed by carbamoyl-phosphate synthase large subunit: carB; carbamoyl-phosphate synthase small subunit: carA; phosphoribosylformylglycinamidine synthase subunit PurQ / glutaminase: purQ (GV829_06955).
L-Proline <=> (S)-1-Pyrroline-5-carboxylate. L-Proline + NAD+ <=> (S)-1-Pyrroline-5-carboxylate + NADH + H+ (R01248, EC 1.5.1.2). Catalysed by pyrroline-5-carboxylate reductase: GV829_02955.
L-Proline <=> (S)-1-Pyrroline-5-carboxylate. L-Proline + NADP+ <=> (S)-1-Pyrroline-5-carboxylate + NADPH + H+ (R01251, EC 1.5.1.2). Catalysed by pyrroline-5-carboxylate reductase: GV829_02955.
L-Proline <=> (S)-1-Pyrroline-5-carboxylate. L-Proline + Quinone <=> (S)-1-Pyrroline-5-carboxylate + Hydroquinone (R01253, EC 1.5.5.2). Catalysed by RHH-type transcriptional regulator, proline utilization regulon repressor / proline dehydrogenase / delta 1-pyrroline-5-carboxylate dehydrogenase: putA (GV829_04280).
ATP + Glycerol <=> ADP + sn-Glycerol 3-phosphate (R00847, EC 2.7.1.30). Catalysed by glycerol kinase: GV829_00960.
Links D-Glyceraldehyde and D-Glycerate. D-Glyceraldehyde + NAD+ + H2O <=> D-Glycerate + NADH + H+ (R01752, EC 1.2.1.3). Catalysed by aldehyde dehydrogenase (NAD+): GV829_02460, GV829_04740.
CDP-diacylglycerol <=> Phosphatidylserine. CDP-diacylglycerol + L-Serine <=> CMP + Phosphatidylserine (R01800, EC 2.7.8.8). Catalysed by CDP-diacylglycerol---serine O-phosphatidyltransferase: GV829_12580.
Phosphatidylserine <=> Phosphatidylethanolamine. Phosphatidylserine <=> Phosphatidylethanolamine + CO2 (R02055, EC 4.1.1.65). Catalysed by phosphatidylserine decarboxylase: GV829_12585.
Phosphatidate <=> CDP-diacylglycerol. CTP + Phosphatidate <=> Diphosphate + CDP-diacylglycerol (R01799, EC 2.7.7.41). Catalysed by phosphatidate cytidylyltransferase: GV829_12545.
Phosphatidate <=> 1-Acyl-sn-glycerol 3-phosphate. Phosphatidate + CoA <=> 1-Acyl-sn-glycerol 3-phosphate + Acyl-CoA (R02241, EC 2.3.1.51). Catalysed by 1-acyl-sn-glycerol-3-phosphate acyltransferase: GV829_04765.
Links Triacylglycerol and 1,2-Diacyl-sn-glycerol. Triacylglycerol + CoA <=> 1,2-Diacyl-sn-glycerol + Acyl-CoA (R02251, EC 2.3.1.20). Catalysed by wax synthase / diacylglycerol O-acyltransferase: GV829_02315.
ADP <=> ATP. ATP + NDP <=> ADP + Nucleoside triphosphate (R00331, EC 2.7.4.6). Catalysed by nucleoside-diphosphate kinase: ndk (GV829_09595).
L-Glutamate 5-semialdehyde <=> L-Glutamyl 5-phosphate. L-Glutamate 5-semialdehyde + Orthophosphate + NADP+ <=> L-Glutamyl 5-phosphate + NADPH + H+ (R03313, EC 1.2.1.41). Catalysed by glutamate-5-semialdehyde dehydrogenase: GV829_07120.
N-Acetyl-L-glutamate 5-semialdehyde <=> N-Acetyl-L-glutamate 5-phosphate. N-Acetyl-L-glutamate 5-semialdehyde + Orthophosphate + NADP+ <=> N-Acetyl-L-glutamate 5-phosphate + NADPH + H+ (R03443, EC 1.2.1.38). Catalysed by N-acetyl-gamma-glutamyl-phosphate reductase: argC (GV829_07710).
L-Ornithine <=> Putrescine. L-Ornithine <=> Putrescine + CO2 (R00670, EC 4.1.1.17). Catalysed by ornithine decarboxylase: GV829_12020.
sn-Glycerol 3-phosphate <=> Glycerone phosphate. sn-Glycerol 3-phosphate + NAD+ <=> Glycerone phosphate + NADH + H+ (R00842, EC 1.1.1.94). Catalysed by glycerol-3-phosphate dehydrogenase (NAD(P)+): GV829_04005.
sn-Glycerol 3-phosphate <=> Glycerone phosphate. sn-Glycerol 3-phosphate + NADP+ <=> Glycerone phosphate + NADPH + H+ (R00844, EC 1.1.1.94). Catalysed by glycerol-3-phosphate dehydrogenase (NAD(P)+): GV829_04005.
sn-Glycerol 3-phosphate <=> Glycerone phosphate. sn-Glycerol 3-phosphate + FAD <=> Glycerone phosphate + FADH2 (R00848, EC 1.1.5.3). Catalysed by glycerol-3-phosphate dehydrogenase: glpD (GV829_00965).
sn-Glycerol 3-phosphate <=> 1-Acyl-sn-glycerol 3-phosphate. Acyl phosphate + sn-Glycerol 3-phosphate <=> 1-Acyl-sn-glycerol 3-phosphate + Orthophosphate (R12241, EC 2.3.1.275). Catalysed by acyl phosphate:glycerol-3-phosphate acyltransferase: plsY (GV829_12055).
D-Ribulose 5-phosphate <=> D-Xylulose 5-phosphate (R01529, EC 5.1.3.1). Catalysed by ribulose-phosphate 3-epimerase: GV829_03920.
3-Methoxy-4-hydroxy-5-polyprenylbenzoate <=> 2-Polyprenyl-6-methoxyphenol. 3-Methoxy-4-hydroxy-5-polyprenylbenzoate <=> 2-Polyprenyl-6-methoxyphenol + CO2 (R08772, EC 4.1.1.130). Catalysed by 4-hydroxy-3-methoxy-5-polyprenylbenzoate decarboxylase: GV829_01155.
2-Polyprenyl-6-methoxyphenol <=> 2-Polyprenyl-6-methoxy-1,4-benzoquinone. 2-Polyprenyl-6-methoxyphenol + Oxygen <=> 2-Polyprenyl-6-methoxy-1,4-benzoquinone + H2O (R08773, EC 1.14.13.-). Catalysed by 2-octaprenyl-6-methoxyphenol hydroxylase: GV829_00630.
2-Polyprenyl-6-methoxy-1,4-benzoquinone <=> 2-Polyprenyl-3-methyl-6-methoxy-1,4-benzoquinone. 2-Polyprenyl-6-methoxy-1,4-benzoquinone + S-Adenosyl-L-methionine <=> 2-Polyprenyl-3-methyl-6-methoxy-1,4-benzoquinone + S-Adenosyl-L-homocysteine (R08774). Catalysed by demethylmenaquinone methyltransferase / 2-methoxy-6-polyprenyl-1,4-benzoquinol methylase: GV829_14135.
2-Polyprenyl-3-methyl-6-methoxy-1,4-benzoquinone <=> 2-Polyprenyl-3-methyl-5-hydroxy-6-methoxy-1,4-benzoquinone. 2-Polyprenyl-3-methyl-6-methoxy-1,4-benzoquinone + Reduced acceptor + Oxygen <=> 2-Polyprenyl-3-methyl-5-hydroxy-6-methoxy-1,4-benzoquinone + Acceptor + H2O (R08775, EC 1.14.13.-). Catalysed by 3-demethoxyubiquinol 3-hydroxylase: GV829_07165.
D-Fructose 1,6-bisphosphate <=> Glycerone phosphate + D-Glyceraldehyde 3-phosphate (R01068, EC 4.1.2.13). Catalysed by fructose-bisphosphate aldolase, class I: GV829_10950.
D-Glyceraldehyde 3-phosphate <=> Glycerone phosphate (R01015, EC 5.3.1.1). Catalysed by triosephosphate isomerase (TIM): GV829_10555.
D-Glyceraldehyde 3-phosphate <=> 3-Phospho-D-glyceroyl phosphate. D-Glyceraldehyde 3-phosphate + Orthophosphate + NAD+ <=> 3-Phospho-D-glyceroyl phosphate + NADH + H+ (R01061, EC 1.2.1.12). Catalysed by glyceraldehyde 3-phosphate dehydrogenase (phosphorylating): gap (GV829_10940).
D-Glyceraldehyde 3-phosphate + D-Fructose 6-phosphate <=> D-Erythrose 4-phosphate + D-Xylulose 5-phosphate. D-Fructose 6-phosphate + D-Glyceraldehyde 3-phosphate <=> D-Erythrose 4-phosphate + D-Xylulose 5-phosphate (R01067, EC 2.2.1.1). Catalysed by transketolase: tkt (GV829_10935).
D-Glyceraldehyde 3-phosphate + Sedoheptulose 7-phosphate <=> D-Xylulose 5-phosphate + D-Ribose 5-phosphate. Sedoheptulose 7-phosphate + D-Glyceraldehyde 3-phosphate <=> D-Ribose 5-phosphate + D-Xylulose 5-phosphate (R01641, EC 2.2.1.1). Catalysed by transketolase: tkt.
D-Ribose 5-phosphate <=> 5-Phospho-alpha-D-ribose 1-diphosphate. ATP + D-Ribose 5-phosphate <=> AMP + 5-Phospho-alpha-D-ribose 1-diphosphate (R01049, EC 2.7.6.1). Catalysed by ribose-phosphate pyrophosphokinase: GV829_04160.
D-Ribose 5-phosphate <=> D-Ribulose 5-phosphate (R01056, EC 5.3.1.6). Catalysed by ribose 5-phosphate isomerase B: rpiB (GV829_09825).
D-Glyceraldehyde 3-phosphate + Sedoheptulose 7-phosphate <=> D-Erythrose 4-phosphate + D-Fructose 6-phosphate. Sedoheptulose 7-phosphate + D-Glyceraldehyde 3-phosphate <=> D-Erythrose 4-phosphate + D-Fructose 6-phosphate (R08575, EC 2.2.1.2). Catalysed by transaldolase: fsa (GV829_08130).
D-Fructose 6-phosphate <=> D-Fructose 1,6-bisphosphate. D-Fructose 1,6-bisphosphate + H2O <=> D-Fructose 6-phosphate + Orthophosphate (R00762, EC 3.1.3.11). Catalysed by fructose-1,6-bisphosphatase II / sedoheptulose-1,7-bisphosphatase: glpX (GV829_08360).
2-Oxoadipate <=> Glutaryl-CoA. 2-Oxoadipate + CoA + NAD+ <=> Glutaryl-CoA + CO2 + NADH + H+ (R01933, EC 1.2.1.-). Catalysed by dihydrolipoyl dehydrogenase: lpdA; 2-oxoglutarate dehydrogenase E2 component (dihydrolipoamide succinyltransferase): odhB.
Glutaryl-CoA <=> Crotonoyl-CoA. Glutaryl-CoA + Electron-transferring flavoprotein <=> Crotonoyl-CoA + Reduced electron-transferring flavoprotein + CO2 (R02488, EC 1.3.8.6). Catalysed by glutaryl-CoA dehydrogenase: GV829_06405.
Indole <=> L-Tryptophan. L-Serine + Indole <=> L-Tryptophan + H2O (R00674, EC 4.2.1.20). Catalysed by tryptophan synthase alpha chain: GV829_10645; tryptophan synthase beta chain: trpB.
Agmatine <=> N-Carbamoylputrescine. Agmatine + H2O <=> N-Carbamoylputrescine + Ammonia (R01416, EC 3.5.3.12). Catalysed by agmatine deiminase: GV829_09770.
Agmatine <=> N1-[(S)-3-amino-3-carboxypropyl]agmatine. N1-[(S)-3-amino-3-carboxypropyl]agmatine + NADP+ + H2O <=> Agmatine + L-Aspartate 4-semialdehyde + NADPH + H+ (R13291, EC 1.5.1.55). Catalysed by carboxyaminopropylagmatine dehydrogenase: GV829_12030.
Propanoyl-CoA <=> (S)-Methylmalonyl-CoA. ATP + Propanoyl-CoA + HCO3- <=> ADP + Orthophosphate + (S)-Methylmalonyl-CoA (R01859, EC 6.4.1.3). Catalysed by propionyl-CoA carboxylase alpha subunit: GV829_12145; propionyl-CoA carboxylase beta subunit: GV829_12110.
Isocitrate <=> Oxalosuccinate. Isocitrate + NADP+ <=> Oxalosuccinate + NADPH + H+ (R01899, EC 1.1.1.42). Catalysed by isocitrate dehydrogenase: GV829_12590.
Oxalosuccinate <=> 2-Oxoglutarate. Oxalosuccinate <=> 2-Oxoglutarate + CO2 (R00268, EC 1.1.1.42). Catalysed by isocitrate dehydrogenase: GV829_12590.
(S)-Malate <=> Fumarate. (S)-Malate <=> Fumarate + H2O (R01082, EC 4.2.1.2). Catalysed by fumarate hydratase, class I: GV829_05455; fumarate hydratase, class II: fumC (GV829_03860).
D-Glucose 1-phosphate <=> alpha-D-Glucose 6-phosphate (R00959, EC 5.4.2.2). Catalysed by phosphoglucomutase: GV829_11835.
alpha-D-Glucose 6-phosphate <=> beta-D-Glucose 6-phosphate (R02739, EC 5.3.1.9). Catalysed by glucose-6-phosphate isomerase: pgi (GV829_12090).
beta-D-Glucose 6-phosphate <=> D-Glucono-1,5-lactone 6-phosphate. beta-D-Glucose 6-phosphate + NADP+ <=> D-Glucono-1,5-lactone 6-phosphate + NADPH + H+ (R02736, EC 1.1.1.363, 1.1.1.49). Catalysed by glucose-6-phosphate 1-dehydrogenase: zwf (GV829_02760).
beta-D-Glucose 6-phosphate <=> D-Glucono-1,5-lactone 6-phosphate. beta-D-Glucose 6-phosphate + NAD+ <=> D-Glucono-1,5-lactone 6-phosphate + NADH + H+ (R10907, EC 1.1.1.363). Catalysed by glucose-6-phosphate 1-dehydrogenase: zwf.
alpha-D-Glucose 6-phosphate <=> beta-D-Fructose 6-phosphate (R02740, EC 5.3.1.9). Catalysed by glucose-6-phosphate isomerase: pgi.
alpha-D-Glucose 6-phosphate <=> D-Fructose 6-phosphate (R13199, EC 5.3.1.9). Catalysed by glucose-6-phosphate isomerase: pgi.
D-Glucose 1-phosphate <=> D-Glucose 6-phosphate (R08639, EC 5.4.2.2). Catalysed by phosphoglucomutase: GV829_11835.
D-Glucose 6-phosphate <=> D-Glucose. ATP + D-Glucose <=> ADP + D-Glucose 6-phosphate (R00299, EC 2.7.1.2). Catalysed by glucokinase: glk (GV829_02765).
D-Glucono-1,5-lactone <=> D-Gluconic acid. D-Glucono-1,5-lactone + H2O <=> D-Gluconic acid (R01519, EC 3.1.1.17). Catalysed by gluconolactonase: GV829_05720.
D-Glucose 6-phosphate <=> D-Fructose 6-phosphate (R00771, EC 5.3.1.9). Catalysed by glucose-6-phosphate isomerase: pgi.
1D-myo-Inositol 3-phosphate <=> myo-Inositol. 1D-myo-Inositol 3-phosphate + H2O <=> myo-Inositol + Orthophosphate (R01187, EC 3.1.3.25). Catalysed by myo-inositol-1(or 4)-monophosphatase: GV829_07190, GV829_10965.
L-Homoserine <=> O-Succinyl-L-homoserine. Succinyl-CoA + L-Homoserine <=> CoA + O-Succinyl-L-homoserine (R01777, EC 2.3.1.46). Catalysed by homoserine O-acetyltransferase/O-succinyltransferase: GV829_04750.
Succinate <=> Succinyl-CoA. ATP + Succinate + CoA <=> ADP + Orthophosphate + Succinyl-CoA (R00405, EC 6.2.1.5). Catalysed by succinyl-CoA synthetase alpha subunit: sucD (GV829_01295); succinyl-CoA synthetase beta subunit: sucC (GV829_02905).
Succinate <=> Fumarate. Quinone + Succinate <=> Hydroquinone + Fumarate (R02164, EC 1.3.5.1). Catalysed by succinate dehydrogenase flavoprotein subunit: GV829_13900; succinate dehydrogenase iron-sulfur subunit: GV829_01315; succinate dehydrogenase cytochrome b subunit: sdhC (GV829_13910); succinate dehydrogenase membrane anchor subunit: sdhD (GV829_13905).
L-Threonine <=> Glycine. L-Threonine <=> Glycine + Acetaldehyde (R00751, EC 4.1.2.48). Catalysed by threonine aldolase: GV829_07415.
L-Threonine <=> 2-Oxobutanoate. L-Threonine <=> 2-Oxobutanoate + Ammonia (R00996, EC 4.3.1.19). Catalysed by threonine dehydratase: GV829_10740, GV829_12035, GV829_13885.
Links Echinenone and 3'-Hydroxyechinenone. Echinenone + 2 Reduced ferredoxin + H+ + Oxygen <=> 3'-Hydroxyechinenone + 2 Oxidized ferredoxin + H2O (R07561, EC 1.14.15.24). Catalysed by beta-carotene 3-hydroxylase: GV829_05675.
Links 3'-Hydroxyechinenone and Adonixanthin. 3'-Hydroxyechinenone + 2 Reduced ferredoxin + H+ + Oxygen <=> Adonixanthin + 2 Oxidized ferredoxin + H2O (R07569, EC 1.14.15.24). Catalysed by beta-carotene 3-hydroxylase: GV829_05675.
Echinenone <=> 3-Hydroxyechinenone. Echinenone + 2 Reduced ferredoxin + H+ + Oxygen <=> 3-Hydroxyechinenone + 2 Oxidized ferredoxin + H2O (R07562, EC 1.14.15.24). Catalysed by beta-carotene 3-hydroxylase: GV829_05675.
3-Hydroxyechinenone <=> Adonixanthin. 3-Hydroxyechinenone + 2 Reduced ferredoxin + H+ + Oxygen <=> Adonixanthin + 2 Oxidized ferredoxin + H2O (R07570, EC 1.14.15.24). Catalysed by beta-carotene 3-hydroxylase: GV829_05675.
Penicillin <=> Penicilloic acid. Penicillin + H2O <=> Penicilloic acid (R06363, EC 3.5.2.6). Catalysed by beta-lactamase class A: bla (GV829_06735).
Fe-coproporphyrin III <=> Coproporphyrin III. Fe-coproporphyrin III + 2 H+ <=> Coproporphyrin III + Fe2+ (R11329, EC 4.99.1.9). Catalysed by protoporphyrin/coproporphyrin ferrochelatase: GV829_05860.
Aminofructose 6-phosphate <=> Iminoerythrose 4-phosphate. Aminofructose 6-phosphate + D-Ribose 5-phosphate <=> Iminoerythrose 4-phosphate + Sedoheptulose 7-phosphate (R06590, EC 2.2.1.1). Catalysed by transketolase: tkt.
AMP <=> ADP. ATP + AMP <=> 2 ADP (R00127, EC 2.7.4.3). Catalysed by adenylate kinase: GV829_05370.
IMP <=> 1-(5'-Phosphoribosyl)-5-formamido-4-imidazolecarboxamide. IMP + H2O <=> 1-(5'-Phosphoribosyl)-5-formamido-4-imidazolecarboxamide (R01127, EC 3.5.4.10). Catalysed by phosphoribosylaminoimidazolecarboxamide formyltransferase / IMP cyclohydrolase: purH (GV829_03930).
IMP <=> Xanthosine 5'-phosphate. IMP + NAD+ + H2O <=> Xanthosine 5'-phosphate + NADH + H+ (R01130, EC 1.1.1.205). Catalysed by IMP dehydrogenase: guaB (GV829_09545).
Xanthosine 5'-phosphate <=> Xanthosine. Xanthosine 5'-phosphate + H2O <=> Xanthosine + Orthophosphate (R02719, EC 3.1.3.5). Catalysed by 5'/3'-nucleotidase: surE (GV829_03390), GV829_09065.
L-Asparagine <=> L-Aspartate. L-Asparagine + H2O <=> L-Aspartate + Ammonia (R00485, EC 3.5.1.1). Catalysed by L-asparaginase: GV829_07340.
Sulfate <=> Adenylyl sulfate. ATP + Sulfate <=> Diphosphate + Adenylyl sulfate (R00529, EC 2.7.7.4). Catalysed by bifunctional enzyme CysN/CysC: cysN (GV829_09110); sulfate adenylyltransferase subunit 2: cysD (GV829_09115).
L-Asparagine <=> L-Aspartate. ATP + L-Aspartate + L-Glutamine + H2O <=> AMP + Diphosphate + L-Asparagine + L-Glutamate (R00578, EC 6.3.5.4). Catalysed by asparagine synthase (glutamine-hydrolysing): GV829_09430.
Ethanol <=> Acetaldehyde. Ethanol + NADP+ <=> Acetaldehyde + NADPH + H+ (R00746, EC 1.1.1.2). Catalysed by alcohol dehydrogenase (NADP+): GV829_02215.
Ethanol <=> Acetaldehyde. Ethanol + NAD+ <=> Acetaldehyde + NADH + H+ (R00754, EC 1.1.1.1). Catalysed by S-(hydroxymethyl)glutathione dehydrogenase / alcohol dehydrogenase: GV829_03760, GV829_12500.
5-Phosphoribosylamine <=> 5-Phospho-alpha-D-ribose 1-diphosphate. 5-Phosphoribosylamine + Diphosphate + L-Glutamate <=> L-Glutamine + 5-Phospho-alpha-D-ribose 1-diphosphate + H2O (R01072, EC 2.4.2.14). Catalysed by amidophosphoribosyltransferase: GV829_11910.
L-Leucine <=> 4-Methyl-2-oxopentanoate. L-Leucine + H2O + NAD+ <=> 4-Methyl-2-oxopentanoate + Ammonia + NADH + H+ (R01088, EC 1.4.1.9). Catalysed by leucine dehydrogenase: GV829_12815.
L-Leucine <=> 4-Methyl-2-oxopentanoate. L-Leucine + 2-Oxoglutarate <=> 4-Methyl-2-oxopentanoate + L-Glutamate (R01090, EC 2.6.1.42). Catalysed by branched-chain amino acid aminotransferase: GV829_02965, GV829_12215.
Butanoyl-CoA <=> Crotonoyl-CoA. Butanoyl-CoA + FAD <=> FADH2 + Crotonoyl-CoA (R01175, EC 1.3.8.7). Catalysed by acyl-CoA dehydrogenase: GV829_01700, GV829_02280, GV829_02845, GV829_03050, GV829_03745, GV829_03755, GV829_03905, GV829_05615, GV829_06730.
beta-D-Glucose <=> beta-D-Glucose 6-phosphate. ATP + beta-D-Glucose <=> ADP + beta-D-Glucose 6-phosphate (R01600, EC 2.7.1.2). Catalysed by glucokinase: glk.
Apo-[acyl-carrier protein] <=> Acyl-carrier protein. CoA + Apo-[acyl-carrier protein] <=> Adenosine 3',5'-bisphosphate + Acyl-carrier protein (R01625, EC 2.7.8.7). Catalysed by holo-[acyl-carrier protein] synthase: GV829_03170.
alpha-D-Glucose <=> alpha-D-Glucose 6-phosphate. ATP + alpha-D-Glucose <=> ADP + alpha-D-Glucose 6-phosphate (R01786, EC 2.7.1.2). Catalysed by glucokinase: glk.
N-Acetylornithine <=> N-Acetyl-L-glutamate 5-semialdehyde. N-Acetylornithine + 2-Oxoglutarate <=> N-Acetyl-L-glutamate 5-semialdehyde + L-Glutamate (R02283, EC 2.6.1.11). Catalysed by acetylornithine/N-succinyldiaminopimelate aminotransferase: GV829_08680.
Prunasin <=> Mandelonitrile. Prunasin + H2O <=> Mandelonitrile + D-Glucose (R02558, EC 3.2.1.21). Catalysed by beta-glucosidase: GV829_03715, GV829_09160.
Long-chain alcohol <=> Wax ester. Long-chain acyl-CoA + Long-chain alcohol <=> CoA + Wax ester (R13459, EC 2.3.1.75). Catalysed by wax synthase / diacylglycerol O-acyltransferase: GV829_02315.
Prunasin <=> Amygdalin. Prunasin + D-Glucose <=> Amygdalin + H2O (R02985, EC 3.2.1.21). Catalysed by beta-glucosidase: GV829_03715, GV829_09160.
(S)-3-Hydroxybutanoyl-CoA <=> Crotonoyl-CoA. (S)-3-Hydroxybutanoyl-CoA <=> Crotonoyl-CoA + H2O (R03026, EC 4.2.1.17). Catalysed by enoyl-CoA hydratase: GV829_01420.
(S)-2-Methylbutanoyl-CoA <=> 2-Methylbut-2-enoyl-CoA. (S)-2-Methylbutanoyl-CoA + Acceptor <=> 2-Methylbut-2-enoyl-CoA + Reduced acceptor (R03172, EC 1.3.8.7). Catalysed by acyl-CoA dehydrogenase: GV829_01700, GV829_02280, GV829_02845, GV829_03050, GV829_03745, GV829_03755, GV829_03905, GV829_05615, GV829_06730.
Links (S)-2-Methylbutanoyl-CoA and CoA. (S)-2-Methylbutanoyl-CoA + Enzyme N6-(dihydrolipoyl)lysine <=> CoA + [Dihydrolipoyllysine-residue (2-methylpropanoyl)transferase] S-(2-methylbutanoyl)dihydrolipoyllysine (R03174, EC 2.3.1.168). Catalysed by 2-oxoisovalerate dehydrogenase E2 component (dihydrolipoyl transacylase): GV829_10880.
(S,S)-Butane-2,3-diol <=> (S)-Acetoin. (S,S)-Butane-2,3-diol + NAD+ <=> (S)-Acetoin + NADH + H+ (R03707, EC 1.1.1.76). Catalysed by meso-butanediol dehydrogenase / (S,S)-butanediol dehydrogenase / diacetyl reductase: GV829_01810, GV829_01835.
5-Phosphoribosylamine <=> 5'-Phosphoribosylglycinamide. ATP + 5-Phosphoribosylamine + Glycine <=> ADP + Orthophosphate + 5'-Phosphoribosylglycinamide (R04144, EC 6.3.4.13). Catalysed by phosphoribosylamine---glycine ligase: purD (GV829_06535).
5'-Phosphoribosylglycinamide <=> 5'-Phosphoribosyl-N-formylglycinamide. 10-Formyltetrahydrofolate + 5'-Phosphoribosylglycinamide <=> Tetrahydrofolate + 5'-Phosphoribosyl-N-formylglycinamide (R04325, EC 2.1.2.2). Catalysed by phosphoribosylglycinamide formyltransferase 1: GV829_09610.
5'-Phosphoribosyl-N-formylglycinamide <=> 2-(Formamido)-N1-(5'-phosphoribosyl)acetamidine. ATP + 5'-Phosphoribosyl-N-formylglycinamide + L-Glutamine + H2O <=> ADP + Orthophosphate + 2-(Formamido)-N1-(5'-phosphoribosyl)acetamidine + L-Glutamate (R04463, EC 6.3.5.3). Catalysed by phosphoribosylformylglycinamidine synthase subunit PurS: purS (GV829_06960); phosphoribosylformylglycinamidine synthase subunit PurQ / glutaminase: purQ; phosphoribosylformylglycinamidine synthase subunit PurL: purL (GV829_01150).
2-(Formamido)-N1-(5'-phosphoribosyl)acetamidine <=> Aminoimidazole ribotide. ATP + 2-(Formamido)-N1-(5'-phosphoribosyl)acetamidine <=> ADP + Orthophosphate + Aminoimidazole ribotide (R04208, EC 6.3.3.1). Catalysed by phosphoribosylformylglycinamidine cyclo-ligase: GV829_09615.
Aminoimidazole ribotide <=> 5-Carboxyamino-1-(5-phospho-D-ribosyl)imidazole. ATP + Aminoimidazole ribotide + HCO3- <=> ADP + Orthophosphate + 5-Carboxyamino-1-(5-phospho-D-ribosyl)imidazole (R07404, EC 6.3.4.18). Catalysed by 5-(carboxyamino)imidazole ribonucleotide synthase: GV829_00525.
5-Carboxyamino-1-(5-phospho-D-ribosyl)imidazole <=> 1-(5-Phospho-D-ribosyl)-5-amino-4-imidazolecarboxylate (R07405, EC 5.4.99.18). Catalysed by 5-(carboxyamino)imidazole ribonucleotide mutase: purE (GV829_00530).
1-(5-Phospho-D-ribosyl)-5-amino-4-imidazolecarboxylate <=> 1-(5'-Phosphoribosyl)-5-amino-4-(N-succinocarboxamide)-imidazole. ATP + 1-(5-Phospho-D-ribosyl)-5-amino-4-imidazolecarboxylate + L-Aspartate <=> ADP + Orthophosphate + 1-(5'-Phosphoribosyl)-5-amino-4-(N-succinocarboxamide)-imidazole (R04591, EC 6.3.2.6). Catalysed by phosphoribosylaminoimidazole-succinocarboxamide synthase: GV829_06965.
1-(5'-Phosphoribosyl)-5-amino-4-(N-succinocarboxamide)-imidazole <=> 1-(5'-Phosphoribosyl)-5-amino-4-imidazolecarboxamide. 1-(5'-Phosphoribosyl)-5-amino-4-(N-succinocarboxamide)-imidazole <=> Fumarate + 1-(5'-Phosphoribosyl)-5-amino-4-imidazolecarboxamide (R04559, EC 4.3.2.2). Catalysed by adenylosuccinate lyase: GV829_10670.
1-(5'-Phosphoribosyl)-5-amino-4-imidazolecarboxamide <=> 1-(5'-Phosphoribosyl)-5-formamido-4-imidazolecarboxamide. 10-Formyltetrahydrofolate + 1-(5'-Phosphoribosyl)-5-amino-4-imidazolecarboxamide <=> Tetrahydrofolate + 1-(5'-Phosphoribosyl)-5-formamido-4-imidazolecarboxamide (R04560, EC 2.1.2.3). Catalysed by phosphoribosylaminoimidazolecarboxamide formyltransferase / IMP cyclohydrolase: purH.
5'-Phosphoribosylglycinamide <=> 5'-Phosphoribosyl-N-formylglycinamide. Formate + ATP + 5'-Phosphoribosylglycinamide <=> ADP + Orthophosphate + 5'-Phosphoribosyl-N-formylglycinamide (R06974, EC 6.3.1.21). Catalysed by phosphoribosylglycinamide formyltransferase 2: purT (GV829_00490).
(2S,3S)-3-Hydroxy-2-methylbutanoyl-CoA <=> 2-Methylbut-2-enoyl-CoA. (2S,3S)-3-Hydroxy-2-methylbutanoyl-CoA <=> 2-Methylbut-2-enoyl-CoA + H2O (R04204, EC 4.2.1.17). Catalysed by enoyl-CoA hydratase: GV829_01420.
2-Octaprenyl-6-methoxy-1,4-benzoquinone <=> 2-Octaprenyl-3-methyl-6-methoxy-1,4-benzoquinone. 2-Octaprenyl-6-methoxy-1,4-benzoquinone + S-Adenosyl-L-methionine <=> 2-Octaprenyl-3-methyl-6-methoxy-1,4-benzoquinone + S-Adenosyl-L-homocysteine (R04990). Catalysed by demethylmenaquinone methyltransferase / 2-methoxy-6-polyprenyl-1,4-benzoquinol methylase: GV829_14135.
2-Octaprenyl-3-methyl-5-hydroxy-6-methoxy-1,4-benzoquinone <=> Ubiquinone-8. 2-Octaprenyl-3-methyl-5-hydroxy-6-methoxy-1,4-benzoquinone + S-Adenosyl-L-methionine <=> Ubiquinone-8 + S-Adenosyl-L-homocysteine (R05614, EC 2.1.1.64). Catalysed by 2-polyprenyl-6-hydroxyphenyl methylase / 3-demethylubiquinone-9 3-methyltransferase: ubiG.
Lathosterol <=> 7-Dehydrocholesterol. Lathosterol + 2 Ferrocytochrome b5 + Oxygen + 2 H+ <=> 7-Dehydrocholesterol + 2 Ferricytochrome b5 + 2 H2O (R07215, EC 1.14.19.20). Catalysed by Delta7-sterol 5-desaturase: GV829_07785.
dTDP-6-deoxy-beta-L-talose <=> dTDP-L-rhamnose (R10279, EC 5.1.3.25). Catalysed by dTDP-L-rhamnose 4-epimerase: GV829_10265.
meso-2,3-Butanediol <=> (R)-Acetoin. meso-2,3-Butanediol + NAD+ <=> (R)-Acetoin + NADH + H+ (R10505, EC 1.1.1.-). Catalysed by meso-butanediol dehydrogenase / (S,S)-butanediol dehydrogenase / diacetyl reductase: GV829_01810, GV829_01835.
UDP-glucose <=> D-Glucose 1-phosphate. UTP + D-Glucose 1-phosphate <=> Diphosphate + UDP-glucose (R00289, EC 2.7.7.9). Catalysed by UTP--glucose-1-phosphate uridylyltransferase: galU (GV829_13075).
D-Fructose <=> D-Fructose 6-phosphate. ATP + D-Fructose <=> ADP + D-Fructose 6-phosphate (R00760, EC 2.7.1.4). Catalysed by fructokinase: GV829_10850.
Sucrose <=> D-Fructose. Sucrose + H2O <=> D-Fructose + D-Glucose (R00801, EC 3.2.1.20). Catalysed by alpha-glucosidase: GV829_02735, GV829_02740.
(S)-3-Methyl-2-oxopentanoic acid + Enzyme N6-(lipoyl)lysine <=> [Dihydrolipoyllysine-residue (2-methylpropanoyl)transferase] S-(2-methylbutanoyl)dihydrolipoyllysine + CO2 (R04225, EC 1.2.4.4). Catalysed by 2-oxoisovalerate dehydrogenase E1 component subunit alpha: GV829_10870; 2-oxoisovalerate dehydrogenase E1 component subunit beta: GV829_10875.
Prephytoene diphosphate <=> all-trans-Phytoene + Diphosphate (R07270, EC 2.5.1.32). Catalysed by 15-cis-phytoene synthase: GV829_03320.
Episterol + 2 Ferrocytochrome b5 + Oxygen + 2 H+ <=> 5,7,24(28)-Ergostatrienol + 2 Ferricytochrome b5 + 2 H2O (R07505). Catalysed by Delta7-sterol 5-desaturase: GV829_07785.
Enzyme N6-(dihydrolipoyl)lysine + NAD+ <=> Enzyme N6-(lipoyl)lysine + NADH + H+ (R07618, EC 1.8.1.4). Catalysed by dihydrolipoyl dehydrogenase: lpdA.

Other genes on the map:
GV829_11235: pyruvate, phosphate dikinase [K01006; EC 2.7.9.1]
plsX (GV829_07625): phosphate acyltransferase PlsX [K03621; EC 2.3.1.274]
aguB (GV829_14200): N-carbamoylputrescine amidase [K12251; EC 3.5.1.53]

Modules complete in this genome:
Valine/isoleucine biosynthesis, pyruvate => valine / 2-oxobutanoate => isoleucine (M00019)
Cysteine biosynthesis, serine => cysteine (M00021)
Shikimate pathway, phosphoenolpyruvate + erythrose-4P => chorismate (M00022)
Tryptophan biosynthesis, chorismate => tryptophan (M00023)
Histidine biosynthesis, PRPP => histidine (M00026)
Glyoxylate cycle (M00012)
Threonine biosynthesis, aspartate => homoserine => threonine (M00018)
Lycopene biosynthesis, geranylgeranyl-PP => lycopene (M00097)
Leucine biosynthesis, 2-oxoisovalerate => 2-oxoisocaproate (M00432)
dTDP-L-Rha biosynthesis, Glc-1P => dTDP-L-Rha (M00793)
Zeaxanthin biosynthesis, lycopene => beta-carotene => zeaxanthin (M01045)
